One subsystem of AGORA2 Staphylococcus aureus M1521, a genome-scale metabolic model of Staphylococcus aureus M1521, version 2.01: 8 reactions and 8 genes.

1. L-alanine dehydrogenase, EC 1.4.1.1
   L-alanine + H2O + NAD+ → H+ + NADH + Ammonium + Pyruvate  (cytosol)
   Genes: 1158499.3.951.peg or 1158499.3.1299.peg

2. Alanine Racemase, EC 5.1.1.1
   L-alanine ⇌ D-alanine  (cytosol)
   Genes: 1158499.3.1643.peg

3. D-alanine--D-alanine ligase (EC 6.3.2.4)
   2 D-alanine + ATP → ADP + D-Alanyl-D-alanine + H+ + phosphate  (cytosol)

4. Argininosuccinate Lyase, EC 4.3.2.1
   N(omega)-(L-Arginino)succinate ⇌ L-arginine + Fumarate  (cytosol)
   Genes: 1158499.3.1495_25.peg or 1158499.3.455_26.peg

5. Argininosuccinate Synthase, EC 6.3.4.5
   L-aspartate + ATP + L-citrulline → AMP + N(omega)-(L-Arginino)succinate + H+ + Diphosphate  (cytosol)
   Genes: 1158499.3.456_23.peg

6. Asparagine Synthase (Glutamine-Hydrolysing), EC 6.3.5.4
   L-aspartate + ATP + L-glutamine + H2O → AMP + L-asparagine + L-glutamate + H+ + Diphosphate  (cytosol)

7. L-Asparagine Amidohydrolase / Cyanoamino Acid Metabolism / Nitrogen Metabolism Ec:3.5.1.1 Ec:3.5.1.38
   L-asparagine + H2O → L-aspartate + Ammonium  (cytosol)
   Genes: 1158499.3.990_15.peg

8. Aspartate Transaminase, EC 2.6.1.1
   2-Oxoglutarate + L-aspartate ⇌ L-glutamate + Oxaloacetate  (cytosol)
   Genes: 1158499.3.1524.peg

Subsystem: Alanine and aspartate metabolism